Reactions with no subsystem in Owenweeksia hongkongensis DSM 17368 (part 2 of 2)
Subsystem of KBase model GCF_000236705.1, a genome-scale metabolic model of Owenweeksia hongkongensis DSM 17368. It holds 193 reactions and 188 genes.

96. 6-methyl-3-hydroxy-octanoyl-ACP hydro-lyase (rxn05365_c0), EC 4.2.1.0
   6-methyl-3-hydroxy-octanoyl-ACP => H2O + 6-methyl-trans-oct-2-enoyl-ACP  (cytosol)

97. 6-methyl-trans-oct-2-enoyl-ACP:NAD+ oxidoreductase (A-specific) (rxn05434_c0), EC 1.3.1.0
   NADH + H+ + 6-methyl-trans-oct-2-enoyl-ACP => NAD + 6-methyl-octanoyl-ACP  (cytosol)
   Genes: OWEHO_RS04065 and OWEHO_RS09125

98. 6-methyl-octanoyl-ACP:malonyl-[acyl-carrier-protein] C-acyltransferase (decarboxylating) (rxn05367_c0), EC 2.3.1.0
   Malonyl-acyl-carrierprotein- + 6-methyl-octanoyl-ACP => CO2 + ACP + 8-methyl-3-oxo-decanoyl-ACP  (cytosol)
   Genes: OWEHO_RS06015 and OWEHO_RS10815 and OWEHO_RS04355 and OWEHO_RS11640 and OWEHO_RS02735 and OWEHO_RS06730 and OWEHO_RS06000

99. 8-methyl-3-oxo-decanoyl-ACP:NADP+ oxidoreductase (rxn05368_c0), EC 1.1.1.0
   NADPH + H+ + 8-methyl-3-oxo-decanoyl-ACP <=> NADP + 8-methyl-3-hydroxy-decanoyl-ACP  (cytosol)
   Genes: OWEHO_RS06005 and OWEHO_RS09300 and OWEHO_RS06020 and OWEHO_RS06740 and OWEHO_RS03435 and OWEHO_RS04350 and OWEHO_RS12300 and OWEHO_RS09330 and OWEHO_RS12355 and OWEHO_RS05970 and OWEHO_RS12855 and OWEHO_RS00350 and OWEHO_RS06120

100. 8-methyl-3-hydroxy-decanoyl-ACP hydro-lyase (rxn05369_c0), EC 4.2.1.0
   8-methyl-3-hydroxy-decanoyl-ACP => H2O + 8-methyl-trans-dec-2-enoyl-ACP  (cytosol)

101. 8-methyl-trans-dec-2-enoyl-ACP:NAD+ oxidoreductase (A-specific) (rxn05435_c0), EC 1.3.1.0
   NADH + H+ + 8-methyl-trans-dec-2-enoyl-ACP => NAD + 8-methyl-decanoyl-ACP  (cytosol)
   Genes: OWEHO_RS04065 and OWEHO_RS09125

102. 8-methyl-decanoyl-ACP:malonyl-[acyl-carrier-protein] C-acyltransferase (decarboxylating) (rxn05371_c0), EC 2.3.1.0
   Malonyl-acyl-carrierprotein- + 8-methyl-decanoyl-ACP => CO2 + ACP + 10-methyl-3-oxo-dodecanoyl-ACP  (cytosol)
   Genes: OWEHO_RS06015 and OWEHO_RS10815 and OWEHO_RS04355 and OWEHO_RS11640 and OWEHO_RS02735 and OWEHO_RS06730 and OWEHO_RS06000

103. 10-methyl-3-oxo-dodecanoyl-ACP:NADP+ oxidoreductase (rxn05372_c0), EC 1.1.1.0
   NADPH + H+ + 10-methyl-3-oxo-dodecanoyl-ACP <=> NADP + 10-methyl-3-hydroxy-dodecanoyl-ACP  (cytosol)
   Genes: OWEHO_RS06005 and OWEHO_RS09300 and OWEHO_RS06020 and OWEHO_RS06740 and OWEHO_RS03435 and OWEHO_RS04350 and OWEHO_RS12300 and OWEHO_RS09330 and OWEHO_RS12355 and OWEHO_RS05970 and OWEHO_RS12855 and OWEHO_RS00350 and OWEHO_RS06120

104. 10-methyl-3-hydroxy-dodecanoyl-ACP hydro-lyase (rxn05373_c0), EC 4.2.1.0
   10-methyl-3-hydroxy-dodecanoyl-ACP => H2O + 10-methyl-trans-dodec-2-enoyl-ACP  (cytosol)

105. 10-methyl-trans-dodec-2-enoyl-ACP:NAD+ oxidoreductase (A-specific) (rxn05436_c0), EC 1.3.1.0
   NADH + H+ + 10-methyl-trans-dodec-2-enoyl-ACP => NAD + 10-methyl-dodecanoyl-ACP  (cytosol)
   Genes: OWEHO_RS04065 and OWEHO_RS09125

106. 10-methyl-dodecanoyl-ACP:malonyl-[acyl-carrier-protein] C-acyltransferase (decarboxylating) (rxn05375_c0), EC 2.3.1.0
   Malonyl-acyl-carrierprotein- + 10-methyl-dodecanoyl-ACP => CO2 + ACP + 12-methyl-3-oxo-tetra-decanoyl-ACP  (cytosol)
   Genes: OWEHO_RS06015 and OWEHO_RS10815 and OWEHO_RS04355 and OWEHO_RS11640 and OWEHO_RS02735 and OWEHO_RS06730 and OWEHO_RS06000

107. 12-methyl-3-oxo-tetra-decanoyl-ACP:NADP+ oxidoreductase (rxn05376_c0), EC 1.1.1.0
   NADPH + H+ + 12-methyl-3-oxo-tetra-decanoyl-ACP <=> NADP + 12-methyl-3-hydroxy-tetra-decanoyl-ACP  (cytosol)
   Genes: OWEHO_RS09300 and OWEHO_RS06005 and OWEHO_RS06020 and OWEHO_RS06740 and OWEHO_RS03435 and OWEHO_RS12300 and OWEHO_RS04350 and OWEHO_RS09330 and OWEHO_RS12355 and OWEHO_RS05970 and OWEHO_RS12855 and OWEHO_RS00350 and OWEHO_RS06120

108. 12-methyl-3-hydroxy-tetra-decanoyl-ACP hydro-lyase (rxn05377_c0), EC 4.2.1.0
   12-methyl-3-hydroxy-tetra-decanoyl-ACP => H2O + 12-methyl-trans-tetra-dec-2-enoyl-ACP  (cytosol)

109. 12-methyl-trans-tetra-dec-2-enoyl-ACP:NAD+ oxidoreductase (A-specific) (rxn05437_c0), EC 1.3.1.0
   NADH + H+ + 12-methyl-trans-tetra-dec-2-enoyl-ACP => NAD + 12-methyl-tetra-decanoyl-ACP  (cytosol)
   Genes: OWEHO_RS04065 and OWEHO_RS09125

110. 12-methyl-tetra-decanoyl-ACP:malonyl-[acyl-carrier-protein] C-acyltransferase (decarboxylating) (rxn05379_c0), EC 2.3.1.0
   Malonyl-acyl-carrierprotein- + 12-methyl-tetra-decanoyl-ACP => CO2 + ACP + 14-methyl-3-oxo-hexa-decanoyl-ACP  (cytosol)
   Genes: OWEHO_RS06015 and OWEHO_RS10815 and OWEHO_RS04355 and OWEHO_RS11640 and OWEHO_RS02735 and OWEHO_RS06730 and OWEHO_RS06000

111. 14-methyl-3-oxo-hexa-decanoyl-ACP:NADP+ oxidoreductase (rxn05380_c0), EC 1.1.1.0
   NADPH + H+ + 14-methyl-3-oxo-hexa-decanoyl-ACP <=> NADP + 14-methyl-3-hydroxy-hexa-decanoyl-ACP  (cytosol)
   Genes: OWEHO_RS09300 and OWEHO_RS06005 and OWEHO_RS06020 and OWEHO_RS06740 and OWEHO_RS03435 and OWEHO_RS04350 and OWEHO_RS12300 and OWEHO_RS09330 and OWEHO_RS12355 and OWEHO_RS05970 and OWEHO_RS12855 and OWEHO_RS00350 and OWEHO_RS06120

112. 14-methyl-3-hydroxy-hexa-decanoyl-ACP hydro-lyase (rxn05381_c0), EC 4.2.1.0
   14-methyl-3-hydroxy-hexa-decanoyl-ACP => H2O + 14-methyl-trans-hexa-dec-2-enoyl-ACP  (cytosol)

113. 14-methyl-trans-hexa-dec-2-enoyl-ACP:NAD+ oxidoreductase (A-specific) (rxn05438_c0), EC 1.3.1.0
   NADH + H+ + 14-methyl-trans-hexa-dec-2-enoyl-ACP => NAD + 14-methyl-hexa-decanoyl-ACP  (cytosol)
   Genes: OWEHO_RS04065 and OWEHO_RS09125

114. DNA replication (rxn13783_c0)
   => DNA replication  (cytosol)
   Genes: OWEHO_RS00820 and OWEHO_RS13845 and OWEHO_RS04120 and OWEHO_RS03700 and OWEHO_RS00050 and OWEHO_RS15075 and OWEHO_RS14830 and OWEHO_RS04640 and OWEHO_RS06390 and OWEHO_RS15945 and OWEHO_RS16605 and OWEHO_RS06680 and OWEHO_RS16615 and OWEHO_RS15725 and OWEHO_RS11580 and OWEHO_RS13425 and OWEHO_RS01170 and OWEHO_RS05700 and OWEHO_RS07790 and OWEHO_RS02765 and OWEHO_RS08390

115. aminopeptidase (rxn12637_c0), EC 3.4.13.18
   H2O + gly-asp-L <=> Glycine + L-Aspartate  (cytosol)
   Genes: OWEHO_RS15435 or OWEHO_RS10840 or OWEHO_RS03420 or OWEHO_RS06980 or OWEHO_RS06980

116. Gly-Phe aminopeptidase (rxn12846_c0), EC 3.4.11.2
   H2O + Gly-Phe <=> Glycine + L-Phenylalanine  (cytosol)
   Genes: OWEHO_RS15435 or OWEHO_RS10840 or OWEHO_RS03420 or OWEHO_RS06980 or OWEHO_RS06980

117. aminopeptidase (rxn12641_c0), EC 3.4.13.18
   H2O + L-alanylglycine <=> Glycine + L-Alanine  (cytosol)
   Genes: OWEHO_RS15435 or OWEHO_RS10840 or OWEHO_RS03420 or OWEHO_RS06980 or OWEHO_RS06980

118. Gly-Try aminopeptidase (rxn12847_c0), EC 3.4.11.2
   H2O + Gly-Tyr <=> Glycine + L-Tyrosine  (cytosol)
   Genes: OWEHO_RS15435 or OWEHO_RS10840 or OWEHO_RS03420 or OWEHO_RS06980 or OWEHO_RS06980

119. aminopeptidase (rxn12646_c0), EC 3.4.13.18
   H2O + Gly-Gln <=> Glycine + L-Glutamine  (cytosol)
   Genes: OWEHO_RS15435 or OWEHO_RS10840 or OWEHO_RS03420 or OWEHO_RS06980 or OWEHO_RS06980

120. Gly-Cys aminopeptidase (rxn12844_c0), EC 3.4.11.2
   H2O + Gly-Cys <=> Glycine + L-Cysteine  (cytosol)
   Genes: OWEHO_RS15435 or OWEHO_RS10840 or OWEHO_RS03420 or OWEHO_RS06980 or OWEHO_RS06980

121. methionyl aminopeptidase (rxn12634_c0)
   H2O + gly-glu-L <=> L-Glutamate + Glycine  (cytosol)
   Genes: OWEHO_RS15435 or OWEHO_RS10840 or OWEHO_RS03420 or OWEHO_RS06980 or OWEHO_RS06980

122. 10-Formyltetrahydrofolate:L-glutamate ligase (ADP-forming) (rxn01210_c0), EC 6.3.2.12, 6.3.2.17
   ATP + L-Glutamate + 10-Formyltetrahydrofolate => ADP + Phosphate + H+ + 10-Formyl-THF-L-glutamate  (cytosol)
   Genes: OWEHO_RS08765

123. methionyl aminopeptidase (rxn12640_c0)
   H2O + ala-L-glu-L <=> L-Glutamate + L-Alanine  (cytosol)
   Genes: OWEHO_RS15435 or OWEHO_RS10840 or OWEHO_RS03420 or OWEHO_RS06980 or OWEHO_RS06980

124. 4-Hydroxy-L-glutamate:2-oxoglutarate aminotransferase (rxn02339_c0), EC 2.6.1.23
   2-Oxoglutarate + 4-Hydroxy-L-glutamate <=> L-Glutamate + 4-Hydroxy-2-oxoglutarate  (cytosol)
   Genes: OWEHO_RS05125 and OWEHO_RS01745 and OWEHO_RS07400 and OWEHO_RS12835

125. methionyl aminopeptidase (rxn12644_c0)
   H2O + ala-L-Thr-L <=> L-Alanine + L-Threonine  (cytosol)
   Genes: OWEHO_RS15435 or OWEHO_RS10840 or OWEHO_RS03420 or OWEHO_RS06980 or OWEHO_RS06980

126. aminopeptidase (rxn12639_c0), EC 3.4.13.18
   H2O + Ala-Gln <=> L-Alanine + L-Glutamine  (cytosol)
   Genes: OWEHO_RS15435 or OWEHO_RS10840 or OWEHO_RS03420 or OWEHO_RS06980 or OWEHO_RS06980

127. aminopeptidase (rxn12633_c0), EC 3.4.13.18
   H2O + ala-L-asp-L <=> L-Alanine + L-Aspartate  (cytosol)
   Genes: OWEHO_RS15435 or OWEHO_RS10840 or OWEHO_RS03420 or OWEHO_RS06980 or OWEHO_RS06980

128. aminopeptidase (rxn12642_c0), EC 3.4.13.18
   H2O + Ala-His <=> L-Alanine + L-Histidine  (cytosol)
   Genes: OWEHO_RS15435 or OWEHO_RS10840 or OWEHO_RS03420 or OWEHO_RS06980 or OWEHO_RS06980

129. methionyl aminopeptidase (rxn12636_c0)
   H2O + H+ + met-L-ala-L <=> L-Alanine + L-Methionine  (cytosol)
   Genes: OWEHO_RS15435 or OWEHO_RS10840 or OWEHO_RS03420 or OWEHO_RS06980 or OWEHO_RS06980

130. aminopeptidase (rxn12635_c0), EC 3.4.13.18
   H2O + Gly-Met <=> Glycine + L-Methionine  (cytosol)
   Genes: OWEHO_RS15435 or OWEHO_RS10840 or OWEHO_RS03420 or OWEHO_RS06980 or OWEHO_RS06980

131. Gly-Leu aminopeptidase (rxn12845_c0), EC 3.4.11.2
   H2O + Gly-Leu <=> Glycine + L-Leucine  (cytosol)
   Genes: OWEHO_RS15435 or OWEHO_RS10840 or OWEHO_RS03420 or OWEHO_RS06980 or OWEHO_RS06980

132. methionyl aminopeptidase (rxn12645_c0)
   H2O + gly-asn-L <=> Glycine + L-Asparagine  (cytosol)
   Genes: OWEHO_RS15435 or OWEHO_RS10840 or OWEHO_RS03420 or OWEHO_RS06980 or OWEHO_RS06980

133. NAD kinase (dTTP) (rxn10060_c0), EC 2.7.1.23
   NAD + TTP <=> NADP + H+ + dTDP  (cytosol)
   Genes: OWEHO_RS13685

134. palmitoyl-lipoteichoic acid synthesis (n=24), linked, N-acetylglucosamine substituted (rxn10307_c0), EC 2.7.8.-
   24 UDP-N-acetylglucosamine + Palmitoyllipoteichoic acid (n=24), linked, unsubstituted <=> 24 UDP + Palmitoyllipoteichoic acid (n=24), linked, N-acetyl-D-glucosamine  (cytosol)
   Genes: OWEHO_RS16365

135. methionyl aminopeptidase (rxn12638_c0)
   H2O + gly-pro-L => Glycine + L-Proline  (cytosol)
   Genes: OWEHO_RS15435 or OWEHO_RS10840 or OWEHO_RS03420 or OWEHO_RS06980 or OWEHO_RS06980

136. (S)-2-methylbutanoyl-CoA:oxygen 2,3-oxidoreductase (rxn02268_c0), EC 1.3.99.2
   O2 + 2 2-Methylbutyryl-CoA <=> 2 H2O + 2 Tiglyl-CoA  (cytosol)
   Genes: OWEHO_RS07970 and OWEHO_RS07325 and OWEHO_RS08730

137. anteisopentadecanoyl-lipoteichoic acid synthesis (n=24), linked, N-acetylglucosamine substituted (rxn10314_c0), EC 2.7.8.-
   24 UDP-N-acetylglucosamine + Anteisopentadecanoyllipoteichoic acid (n=24), linked, unsubstituted <=> 24 UDP + Anteisopentadecanoyllipoteichoic acid (n=24), linked, N-acetyl-D-glucosamine  (cytosol)
   Genes: OWEHO_RS16365

138. NCAIR synthetase and NCAIR mutase (rxn05229_c0)
   ATP + H2CO3 + AIR => ADP + Phosphate + H+ + 5'-Phosphoribosyl-4-carboxy-5-aminoimidazole  (cytosol)
   Genes: OWEHO_RS08950 and OWEHO_RS08955

139. 14-methyl-trans-pentadec-2-enoyl-ACP:NAD+ oxidoreductase (A-specific) (rxn05450_c0), EC 1.3.1.0
   NADH + H+ + 14-methyl-trans-pentadec-2-enoyl-ACP => NAD + 14-methyl-pentadecanoyl-ACP  (cytosol)
   Genes: OWEHO_RS04065 and OWEHO_RS09125

140. Acetyl-CoA:carbon-dioxide ligase (ADP-forming) (rxn06673_c0), EC 6.4.1.2
   Acetyl-CoA + Carboxybiotin-carboxyl-carrier protein => Malonyl-CoA + Holo-[carboxylase]  (cytosol)
   Genes: OWEHO_RS08635 and OWEHO_RS10495 and OWEHO_RS07460

141. 10-methyl-trans-undec-2-enoyl-ACP:NAD+ oxidoreductase (A-specific) (rxn05448_c0), EC 1.3.1.0
   NADH + H+ + 10-methyl-trans-undec-2-enoyl-ACP => NAD + 10-methyl-undecanoyl-ACP  (cytosol)
   Genes: OWEHO_RS04065 and OWEHO_RS09125

142. 10-methyl-undecanoyl-ACP:malonyl-[acyl-carrier-protein] C-acyltransferase (decarboxylating) (rxn05425_c0), EC 2.3.1.0
   Malonyl-acyl-carrierprotein- + 10-methyl-undecanoyl-ACP => CO2 + ACP + 12-methyl-3-oxo-tridecanoyl-ACP  (cytosol)
   Genes: OWEHO_RS06015 and OWEHO_RS10815 and OWEHO_RS04355 and OWEHO_RS11640 and OWEHO_RS02735 and OWEHO_RS06730 and OWEHO_RS06000

143. 12-methyl-3-oxo-tridecanoyl-ACP:NADP+ oxidoreductase (rxn05426_c0), EC 1.1.1.0
   NADPH + H+ + 12-methyl-3-oxo-tridecanoyl-ACP <=> NADP + 12-methyl-3-hydroxy-tridecanoyl-ACP  (cytosol)
   Genes: OWEHO_RS06005 and OWEHO_RS09300 and OWEHO_RS06020 and OWEHO_RS06740 and OWEHO_RS03435 and OWEHO_RS04350 and OWEHO_RS12300 and OWEHO_RS09330 and OWEHO_RS12355 and OWEHO_RS05970 and OWEHO_RS12855 and OWEHO_RS00350 and OWEHO_RS06120

144. 6-methyl-trans-hept-2-enoyl-ACP:NAD+ oxidoreductase (A-specific) (rxn05446_c0), EC 1.3.1.0
   NADH + H+ + 6-methyl-trans-hept-2-enoyl-ACP => NAD + 6-methyl-heptanoyl-ACP  (cytosol)
   Genes: OWEHO_RS04065 and OWEHO_RS09125

145. 6-methyl-heptanoyl-ACP:malonyl-[acyl-carrier-protein] C-acyltransferase (decarboxylating) (rxn05417_c0), EC 2.3.1.0
   Malonyl-acyl-carrierprotein- + 6-methyl-heptanoyl-ACP => CO2 + ACP + 8-methyl-3-oxo-nonanoyl-ACP  (cytosol)
   Genes: OWEHO_RS06015 and OWEHO_RS10815 and OWEHO_RS04355 and OWEHO_RS11640 and OWEHO_RS02735 and OWEHO_RS06730 and OWEHO_RS06000

146. 8-methyl-3-oxo-nonanoyl-ACP:NADP+ oxidoreductase (rxn05418_c0), EC 1.1.1.0
   NADPH + H+ + 8-methyl-3-oxo-nonanoyl-ACP <=> NADP + 8-methyl-3-hydroxy-nonanoyl-ACP  (cytosol)
   Genes: OWEHO_RS09300 and OWEHO_RS06005 and OWEHO_RS06020 and OWEHO_RS06740 and OWEHO_RS03435 and OWEHO_RS04350 and OWEHO_RS12300 and OWEHO_RS09330 and OWEHO_RS12355 and OWEHO_RS05970 and OWEHO_RS12855 and OWEHO_RS00350 and OWEHO_RS06120

147. guanylate kinase (GMP:dATP) (rxn09562_c0)
   H+ + dATP + GMP <=> GDP + dADP  (cytosol)
   Genes: OWEHO_RS10560

148. RNA transcription (rxn13784_c0)
   => RNA transcription  (cytosol)
   Genes: OWEHO_RS07240 and OWEHO_RS07245 and OWEHO_RS10605 and OWEHO_RS13410 and OWEHO_RS01885 and OWEHO_RS11635 and OWEHO_RS15235 and OWEHO_RS17375 and OWEHO_RS07475 and OWEHO_RS09545

149. Ferrocytochrome-c:oxygen oxidoreductase (rxn00058_c0), EC 1.7.2.1, 1.9.3.1
   O2 + 4 H+ + 4 Cytochrome c2+ <=> 2 H2O + 4 Cytochrome c3+  (cytosol)
   Genes: OWEHO_RS09485 or OWEHO_RS10300 or OWEHO_RS09480 or OWEHO_RS09390 or OWEHO_RS10290 or OWEHO_RS10290

150. aldehyde dehydrogenase (aminoacetaldehyde, NAD) (rxn05735_c0)
   H2O + NAD + Aminoacetaldehyde => NADH + Glycine + 2 H+  (cytosol)
   Genes: OWEHO_RS10145 and OWEHO_RS07950

151. aminopeptidase (rxn12643_c0), EC 3.4.13.18
   H2O + Ala-Leu => L-Alanine + L-Leucine  (cytosol)
   Genes: OWEHO_RS15435 or OWEHO_RS10840 or OWEHO_RS03420 or OWEHO_RS06980 or OWEHO_RS06980

152. Protein biosynthesis (rxn13782_c0)
   => Protein biosynthesis  (cytosol)
   Genes: OWEHO_RS15130 and OWEHO_RS09245 and OWEHO_RS06265 and OWEHO_RS11615 and OWEHO_RS09810 and OWEHO_RS15185 and OWEHO_RS15105 and OWEHO_RS15165 and OWEHO_RS02055 and OWEHO_RS15180 and OWEHO_RS06260 and OWEHO_RS14865 and OWEHO_RS01880 and OWEHO_RS07755 and OWEHO_RS15670 and OWEHO_RS07260 and OWEHO_RS15140 and OWEHO_RS15145 and OWEHO_RS01290 and OWEHO_RS07255 and OWEHO_RS07320 and OWEHO_RS15195 and OWEHO_RS02780 and OWEHO_RS10955 and OWEHO_RS15465 and OWEHO_RS15135 and OWEHO_RS15095 and OWEHO_RS15120 and OWEHO_RS10770 and OWEHO_RS08135 and OWEHO_RS15155 and OWEHO_RS07465 and OWEHO_RS02770 and OWEHO_RS10880 and OWEHO_RS01295 and OWEHO_RS04185 and OWEHO_RS09725 and OWEHO_RS15125 and OWEHO_RS15200 and OWEHO_RS08130 and OWEHO_RS10825 and OWEHO_RS15225 and OWEHO_RS15160 and OWEHO_RS05115 and OWEHO_RS15520 and OWEHO_RS13550 and OWEHO_RS11555 and OWEHO_RS01305 and OWEHO_RS15110 and OWEHO_RS15190 and OWEHO_RS15230 and OWEHO_RS15170 and OWEHO_RS15090 and OWEHO_RS10380 and OWEHO_RS17330 and OWEHO_RS15220 and OWEHO_RS08870 and OWEHO_RS10785 and OWEHO_RS09800 and OWEHO_RS08140 and OWEHO_RS13755 and OWEHO_RS02775 and OWEHO_RS12690 and OWEHO_RS15205 and OWEHO_RS09805 and OWEHO_RS15115 and OWEHO_RS15175 and OWEHO_RS07250 and OWEHO_RS03490 and OWEHO_RS15240 and OWEHO_RS12135

153. Adenosine 3',5'-bisphosphate 3'-phosphohydrolase (rxn00137_c0), EC 3.1.3.7
   H2O + Adenosine 3-5-bisphosphate => Phosphate + AMP  (cytosol)
   Genes: OWEHO_RS09405

154. teichuronic acid (n=45), unlinked, GalNAc-GlcA repeated (rxn09996_c0)
   45 UDPglucuronate + 45 UDP-N-acetyl-D-galactosamine <=> 45 UDP + 45 UMP + teichuronic acid (GlcA + GalNac, 45 repeating unit)  (cytosol)
   Genes: OWEHO_RS16355

155. 3-Oxooctodecanoyl-ACP:malonyl-[acyl-carrier-protein] C-acyltransferase (decarboxylating) (rxn05460_c0), EC 2.3.1.0
   hexadecanoyl-acp + Malonyl-acyl-carrierprotein- => CO2 + ACP + 3-Oxooctodecanoyl-ACP  (cytosol)
   Genes: OWEHO_RS06015 and OWEHO_RS10815 and OWEHO_RS04355 and OWEHO_RS11640 and OWEHO_RS02735 and OWEHO_RS06730 and OWEHO_RS06000

156. 3-Hydroxyoctodecanoyl-ACP:NADP+ oxidoreductase (rxn05461_c0), EC 1.1.1.0
   NADPH + H+ + 3-Oxooctodecanoyl-ACP <=> NADP + 3-Hydroxyoctodecanoyl-ACP  (cytosol)
   Genes: OWEHO_RS09300 and OWEHO_RS06005 and OWEHO_RS06020 and OWEHO_RS06740 and OWEHO_RS03435 and OWEHO_RS12300 and OWEHO_RS04350 and OWEHO_RS09330 and OWEHO_RS12355 and OWEHO_RS05970 and OWEHO_RS12855 and OWEHO_RS00350 and OWEHO_RS06120

157. isopentadecanoyl-lipoteichoic acid synthesis (n=24), linked, N-acetylglucosamine substituted (rxn10313_c0), EC 2.7.8.-
   24 UDP-N-acetylglucosamine + Isopentadecanoyllipoteichoic acid (n=24), linked, unsubstituted <=> 24 UDP + Isopentadecanoyllipoteichoic acid (n=24), linked, N-acetyl-D-glucosamine  (cytosol)
   Genes: OWEHO_RS16365

158. rxn04132 (rxn04132_c0)
   H2O + 5-Hydroxyisourate => CO2 + H+ + (R)-Allantoin  (cytosol)

159. isoheptadecanoyl-lipoteichoic acid synthesis (n=24), linked, N-acetylglucosamine substituted (rxn10310_c0), EC 2.7.8.-
   24 UDP-N-acetylglucosamine + Isoheptadecanoyllipoteichoic acid (n=24), linked, unsubstituted <=> 24 UDP + Isoheptadecanoyllipoteichoic acid (n=24), linked, N-acetyl-D-glucosamine  (cytosol)
   Genes: OWEHO_RS16365

160. 4-methyl-trans-pent-2-enoyl-ACP:NAD+ oxidoreductase (A-specific) (rxn05445_c0), EC 1.3.1.0
   NADH + H+ + 4-methyl-trans-pent-2-enoyl-ACP => NAD + 4-methyl-pentanoyl-ACP  (cytosol)
   Genes: OWEHO_RS04065 and OWEHO_RS09125

161. 4-methyl-pentanoyl-ACP:malonyl-[acyl-carrier-protein] C-acyltransferase (decarboxylating) (rxn05413_c0), EC 2.3.1.0
   Malonyl-acyl-carrierprotein- + 4-methyl-pentanoyl-ACP => CO2 + ACP + 6-methyl-3-oxo-heptanoyl-ACP  (cytosol)
   Genes: OWEHO_RS06015 and OWEHO_RS10815 and OWEHO_RS04355 and OWEHO_RS11640 and OWEHO_RS02735 and OWEHO_RS06730 and OWEHO_RS06000

162. 6-methyl-3-oxo-heptanoyl-ACP:NADP+ oxidoreductase (rxn05414_c0), EC 1.1.1.0
   NADPH + H+ + 6-methyl-3-oxo-heptanoyl-ACP <=> NADP + 6-methyl-3-hydroxy-heptanoyl-ACP  (cytosol)
   Genes: OWEHO_RS06005 and OWEHO_RS09300 and OWEHO_RS06020 and OWEHO_RS06740 and OWEHO_RS03435 and OWEHO_RS04350 and OWEHO_RS12300 and OWEHO_RS09330 and OWEHO_RS12355 and OWEHO_RS05970 and OWEHO_RS12855 and OWEHO_RS00350 and OWEHO_RS06120

163. 12-methyl-trans-tridec-2-enoyl-ACP:NAD+ oxidoreductase (A-specific) (rxn05449_c0), EC 1.3.1.0
   NADH + H+ + 12-methyl-trans-tridec-2-enoyl-ACP => NAD + 12-methyl-tridecanoyl-ACP  (cytosol)
   Genes: OWEHO_RS04065 and OWEHO_RS09125

164. 12-methyl-tridecanoyl-ACP:malonyl-[acyl-carrier-protein] C-acyltransferase (decarboxylating) (rxn05429_c0), EC 2.3.1.0
   Malonyl-acyl-carrierprotein- + 12-methyl-tridecanoyl-ACP => CO2 + ACP + 14-methyl-3-oxo-pentadecanoyl-ACP  (cytosol)
   Genes: OWEHO_RS06015 and OWEHO_RS10815 and OWEHO_RS04355 and OWEHO_RS11640 and OWEHO_RS02735 and OWEHO_RS06730 and OWEHO_RS06000

165. 14-methyl-3-oxo-pentadecanoyl-ACP:NADP+ oxidoreductase (rxn05430_c0), EC 1.1.1.0
   NADPH + H+ + 14-methyl-3-oxo-pentadecanoyl-ACP <=> NADP + 14-methyl-3-hydroxy-pentadecanoyl-ACP  (cytosol)
   Genes: OWEHO_RS09300 and OWEHO_RS06005 and OWEHO_RS06020 and OWEHO_RS06740 and OWEHO_RS03435 and OWEHO_RS04350 and OWEHO_RS12300 and OWEHO_RS09330 and OWEHO_RS12355 and OWEHO_RS05970 and OWEHO_RS12855 and OWEHO_RS00350 and OWEHO_RS06120

166. Glycerone phosphate phosphohydrolase (alkaline optimum) (rxn00743_c0), EC 3.1.3.1, 3.1.3.2
   H2O + Glycerone-phosphate => Phosphate + Glycerone  (cytosol)
   Genes: OWEHO_RS07630 and OWEHO_RS00135 and OWEHO_RS16750 and OWEHO_RS12960 and OWEHO_RS07635

167. glycerol-3-phosphate: acyl-coa acyltransferase (16:0) (rxn10202_c0), EC 2.3.1.15
   H+ + Glycerol-3-phosphate + Palmitoyl-CoA => CoA + 1-hexadecanoyl-sn-glycerol 3-phosphate  (cytosol)
   Genes: OWEHO_RS06445 and OWEHO_RS10820

168. palmitoyl-1-acylglycerol-3-phosphate O-acyltransferase (rxn10211_c0), EC 2.3.1.51
   Palmitoyl-CoA + 1-hexadecanoyl-sn-glycerol 3-phosphate => CoA + 1,2-dihexadecanoyl-sn-glycerol 3-phosphate  (cytosol)
   Genes: OWEHO_RS10780 and OWEHO_RS00850 and OWEHO_RS05960

169. 4a-hydroxytetrahydrobiopterin hydro-lyase (rxn03236_c0), EC 4.2.1.96
   4a-Hydroxytetrahydrobiopterin <=> H2O + Dihydrobiopterin  (cytosol)
   Genes: OWEHO_RS11620

170. D-glucose-6-phosphate aldose-ketose-isomerase (rxn00558_c0), EC 5.3.1.9
   D-glucose-6-phosphate <=> D-fructose-6-phosphate  (cytosol)
   Genes: OWEHO_RS12645 or OWEHO_RS13615

171. stearoyl-lipoteichoic acid synthesis (n=24), linked, N-acetylglucosamine substituted (rxn10309_c0), EC 2.7.8.-
   24 UDP-N-acetylglucosamine + Stearoyllipoteichoic acid (n=24), linked, unsubstituted <=> 24 UDP + Stearoyllipoteichoic acid (n=24), linked, N-acetyl-D-glucosamine  (cytosol)
   Genes: OWEHO_RS16365

172. Dihydrolipoamide:NAD+ oxidoreductase (rxn01241_c0), EC 1.8.1.4
   NAD + Dihydrolipoamide <=> NADH + H+ + Lipoamide  (cytosol)
   Genes: OWEHO_RS01095 or OWEHO_RS01095 or OWEHO_RS08855

173. isohexadecanoyl-lipoteichoic acid synthesis (n=24), linked, N-acetylglucosamine substituted (rxn10315_c0), EC 2.7.8.-
   24 UDP-N-acetylglucosamine + Isohexadecanoyllipoteichoic acid (n=24), linked, unsubstituted <=> 24 UDP + Isohexadecanoyllipoteichoic acid (n=24), linked, N-acetyl-D-glucosamine  (cytosol)
   Genes: OWEHO_RS16365

174. 8-methyl-trans-non-2-enoyl-ACP:NAD+ oxidoreductase (A-specific) (rxn05447_c0), EC 1.3.1.0
   NADH + H+ + 8-methyl-trans-non-2-enoyl-ACP => NAD + 8-methyl-nonanoyl-ACP  (cytosol)
   Genes: OWEHO_RS04065 and OWEHO_RS09125

175. 8-methyl-nonanoyl-ACP:malonyl-[acyl-carrier-protein] C-acyltransferase (decarboxylating) (rxn05421_c0), EC 2.3.1.0
   Malonyl-acyl-carrierprotein- + 8-methyl-nonanoyl-ACP => CO2 + ACP + 10-methyl-3-oxo-undecanoyl-ACP  (cytosol)
   Genes: OWEHO_RS06015 and OWEHO_RS10815 and OWEHO_RS04355 and OWEHO_RS11640 and OWEHO_RS02735 and OWEHO_RS06730 and OWEHO_RS06000

176. 10-methyl-3-oxo-undecanoyl-ACP:NADP+ oxidoreductase (rxn05422_c0), EC 1.1.1.0
   NADPH + H+ + 10-methyl-3-oxo-undecanoyl-ACP <=> NADP + 10-methyl-3-hydroxy-undecanoyl-ACP  (cytosol)
   Genes: OWEHO_RS09300 and OWEHO_RS06005 and OWEHO_RS06020 and OWEHO_RS06740 and OWEHO_RS03435 and OWEHO_RS12300 and OWEHO_RS04350 and OWEHO_RS09330 and OWEHO_RS12355 and OWEHO_RS05970 and OWEHO_RS12855 and OWEHO_RS00350 and OWEHO_RS06120

177. rxn04133 (rxn04133_c0)
   H2O + 5-Hydroxyisourate => CO2 + H+ + Allantoin  (cytosol)

178. Nitrogen:(NAD) oxidoreductase (N2O-forming) (rxn11937_c0), EC 1.7.99.6
   NADH + H+ + Nitrous oxide => H2O + NAD + N2  (cytosol)
   Genes: OWEHO_RS17100

179. Acetamide amidohydrolase (rxn00231_c0), EC 3.5.1.4
   H2O + Acetamide => NH3 + Acetate  (cytosol)
   Genes: OWEHO_RS13150 and OWEHO_RS12485

180. myristoyl-lipoteichoic acid synthesis (n=24), linked, N-acetylglucosamine substituted (rxn10308_c0), EC 2.7.8.-
   24 UDP-N-acetylglucosamine + Myristoyllipoteichoic acid (n=24), linked, unsubstituted <=> 24 UDP + Myristoyllipoteichoic acid (n=24), linked, N-acetyl-D-glucosamine  (cytosol)
   Genes: OWEHO_RS16365

181. protein-dithiol:NADP+ oxidoreductase (rxn06526_c0), EC 1.8.1.8
   NADP + Protein dithiol <=> NADPH + H+ + Protein disulfide  (cytosol)
   Genes: OWEHO_RS08875

182. trans-Octodec-2-enoyl-ACP:NAD+ oxidoreductase (A-specific) (rxn05464_c0), EC 1.3.1.0
   NADH + H+ + trans-Octodec-2-enoyl-ACP => NAD + Octodecanoyl-ACP  (cytosol)
   Genes: OWEHO_RS04065 and OWEHO_RS09125

183. isotetradecanoyl-lipoteichoic acid synthesis (n=24), linked, N-acetylglucosamine substituted (rxn10312_c0), EC 2.7.8.-
   24 UDP-N-acetylglucosamine + Isotetradecanoyllipoteichoic acid (n=24), linked, unsubstituted <=> 24 UDP + Isotetradecanoyllipoteichoic acid (n=24), linked, N-acetyl-D-glucosamine  (cytosol)
   Genes: OWEHO_RS16365

184. stearoyl-cardiolipin synthase (rxn10336_c0)
   2 Phosphatidylglycerol dioctadecanoyl => Glycerol + Stearoylcardiolipin (B. subtilis)  (cytosol)

185. rxn12008 (rxn12008_c0), EC 2.5.1.-
   Isopentenyldiphosphate + all-trans-Heptaprenyl diphosphate => PPi + H+ + Farnesylfarnesylgeraniol  (cytosol)

186. 2-octaprenyl-6-methoxyphenol hydroxylase (rxn12224_c0)
   O2 + 2-Octaprenyl-6-methoxyphenol => H2O + 2-Octaprenyl-6-methoxy-1,4-benzoquinone  (cytosol)

187. 2-Methylpropanoyl-CoA CoA-carbonylmutase (rxn00877_c0), EC 5.4.99.13
   Butyryl-CoA => Isobutyryl-CoA  (cytosol)

188. 2-Methylpropanoyl-CoA:oxygen 2,3-oxidoreductase (rxn01923_c0), EC 1.3.99.2
   O2 + 2 Isobutyryl-CoA => 2 H2O + 2 Methacrylyl-CoA  (cytosol)
   Genes: OWEHO_RS08730 and OWEHO_RS07325 and OWEHO_RS07970

189. 4-hydroxy-benzyl-alcohol dehydrogenase (rxn12239_c0)
   NAD + 4-Hydroxy-benzylalcohol => NADH + H+ + p-Hydroxybenzaldehyde  (cytosol)

190. peptide-methionine:thioredoxin-disulfide S-oxidoreductase (rxn07438_c0), EC 1.8.4.12
   H2O + trdox + Peptide-L-methionine <=> trdrd + Peptide-L-methionine (R)-S-oxide  (cytosol)
   Genes: OWEHO_RS01890

191. hydrogen peroxide reductase (thioredoxin) (rxn09296_c0), EC 1.11.1.-
   H2O2 + trdrd => 2 H2O + trdox  (cytosol)
   Genes: OWEHO_RS03120 and OWEHO_RS01985 and OWEHO_RS02200 and OWEHO_RS13515 and OWEHO_RS15730

192. Spermidine synthase (rxn13085_c0)
   S-Adenosyl-L-methionine + Putrescine => CO2 + 5-Methylthioadenosine + Spermidine  (cytosol)

193. S-Adenosyl-L-methionine hydrolase (rxn00125_c0), EC 3.3.1.2
   H+ + 5-Methylthioadenosine + L-Homoserine => H2O + S-Adenosyl-L-methionine  (cytosol)